RNA polymerase - Brucella sp. BO3
KEGG pathway brub03020
Organism: Brucella sp. BO3 (Prokaryotes > Bacteria > Alphaproteobacteria > Brucella)
Projected from a reference pathway through KEGG orthologs, so not all of it need apply to this organism.
Only part of this genome's gene assignments is listed here.
Class: Genetic Information Processing > Transcription

[Genes]
* rpoB (GRI33_05700): DNA-directed RNA polymerase subunit beta [K03043; EC 2.7.7.6]
* rpoC (GRI33_05695): DNA-directed RNA polymerase subunit beta' [K03046; EC 2.7.7.6]
* GRI33_03025: DNA-directed RNA polymerase subunit omega [K03060; EC 2.7.7.6]
